One subsystem of blankName (saracardoso/Metabolic_Models), a genome-scale metabolic model of Homo sapiens: 8 reactions and 9 genes.

reaction | equation | compartment | EC | gene rule | PMID
Phosphatidylinositol-3,4-Bisphosphate 4-Phosphatase | H2O + phosphatidylinositol-4,5-bisphosphate <=> 1-phosphatidyl-1D-myo-inositol-5-phosphate + Pi | nucleus | 3.1.3.66 | - | 11756679, 7556092, 7567999, 9295334, 9356448
Phosphatidylinositol-3,4,5-Trisphosphate 3-Phosphatase | 1-phosphatidyl-1D-myo-inositol-5-phosphate + H2O => PI pool + Pi | nucleus | 3.1.3.67 | - | 7556092, 9367831 Closed in the default model.
Phospholipase D | H2O + PI pool => H+ + inositol + phosphatidate-LD-PI pool | cytosol | 3.1.4.4 | PLD2 | 3135804 Closed in the default model.
Phospholipase D | H2O + PI pool => H+ + inositol + phosphatidate-LD-PI pool | endoplasmic reticulum | 3.1.4.4 | PLD1 | 3135804 Closed in the default model.
Phosphatidylinositol-3,4-Bisphosphate 4-Phosphatase | H2O + phosphatidylinositol-4,5-bisphosphate => Pi + 1-phosphatidyl-1D-myo-inositol-5-phosphate | mitochondria | 3.1.3.66 | OXSM | 11756679, 7556092, 7567999, 9295334, 9356448 Closed in the default model.
1-Phosphatidylinositol 4-Kinase | ATP + 1-phosphatidyl-1D-myo-inositol-5-phosphate => ADP + H+ + phosphatidylinositol-4,5-bisphosphate | mitochondria | 2.7.1.67 | PI4KB or PI4KA | 10358929, 11493657, 7961848, 9211928 Closed in the default model.
1-Phosphatidylinositol-4-Phosphate 5-Kinase | ATP + phosphatidylinositol-3,5-bisphosphate => ADP + H+ + phosphatidylinositol-3,4,5-trisphosphate | endoplasmic reticulum | 2.7.1.68 | PIP4K2A or PIP4K2C or PIP4K2B | 10231032, 10358929, 11493657, 9211928 Closed in the default model.
Phosphatidylinositol-3,4,5-Trisphosphate 3-Phosphatase | H2O + phosphatidylinositol-3,4,5-trisphosphate => phosphatidylinositol-3,5-bisphosphate + Pi | endoplasmic reticulum | 3.1.3.67 | TPTE2 | 7556092 Closed in the default model.

Subsystem: Phosphatidylinositol phosphate metabolism